# Steroid degradation - Escherichia coli B C3029
KEGG pathway ecob00984
Organism: Escherichia coli B C3029 (Prokaryotes > Bacteria > Enterobacteria > Escherichia)
Derived from the reference map by orthology, which does not show that the pathway is active here.
Class: Metabolism > Xenobiotics biodegradation and metabolism

Reactions
  3-[(3aS,4S,5R,7aS)-5-Hydroxy-7a-methyl-1-oxooctahydro-1H-inden-4-yl]-3-oxopropanoyl-CoA => Acetyl-CoA + (3aS,4S,5R,7aS)-5-Hydroxy-7a-methyl-1-oxooctahydro-1H-indene-4-carboxyl-CoA. 3-[(3aS,4S,5R,7aS)-5-Hydroxy-7a-methyl-1-oxooctahydro-1H-inden-4-yl]-3-oxopropanoyl-CoA + CoA <=> (3aS,4S,5R,7aS)-5-Hydroxy-7a-methyl-1-oxooctahydro-1H-indene-4-carboxyl-CoA + Acetyl-CoA (R13479, EC 2.3.1.16). Catalysed by acetyl-CoA acyltransferase: fadA (C3029_00815), fadI (C3029_15890).
  9-Carboxy-6-methyl-3,7-dioxononanoyl-CoA => Acetyl-CoA + 7-Carboxy-4-methyl-5-oxoheptanoyl-CoA. 9-Carboxy-6-methyl-3,7-dioxononanoyl-CoA + CoA <=> 7-Carboxy-4-methyl-5-oxoheptanoyl-CoA + Acetyl-CoA (R13483, EC 2.3.1.16). Catalysed by acetyl-CoA acyltransferase: fadA, fadI.
  3,24-Dioxocholest-4-en-26-oyl-CoA => Propanoyl-CoA + 3-Oxochol-4-en-24-oyl-CoA. 3,24-Dioxocholest-4-en-26-oyl-CoA + CoA <=> 3-Oxochol-4-en-24-oyl-CoA + Propanoyl-CoA (R13467, EC 2.3.1.16). Catalysed by acetyl-CoA acyltransferase: fadA, fadI.
  3,22-Dioxochol-4-en-24-oyl-CoA => Acetyl-CoA + 3-Oxopregnene-20-carboxyl-CoA. 3,22-Dioxochol-4-en-24-oyl-CoA + CoA <=> 3-Oxopregnene-20-carboxyl-CoA + Acetyl-CoA (R13471, EC 2.3.1.16). Catalysed by acetyl-CoA acyltransferase: fadA, fadI.
